Salmonella_enterica_subsp._enterica_serovar_Typhimurium_str._LT2_SEED_model (yw595/SEED): Biotin metabolism
Organism: Salmonella enterica subsp. enterica serovar Typhimurium str. LT2
5 reactions and 6 genes.
The model file names no subsystems; reactions are grouped by the subsystem or pathway that their identifiers have in BiGG, VMH, KEGG or MetaCyc, so a group may be only a fragment of its pathway.

reaction | equation | compartment | EC | gene rule | PMID
6-Carboxyhexanoyl-CoA:L-alanine C-carboxyhexanoyltransferase | L-Alanine + H+ + Pimeloyl-CoA → CoA + CO2 + 8-Amino-7-oxononanoate | cytosol | 2.3.1.47 | peg.829 | -
S-Adenosyl-L-methionine:8-amino-7-oxononanoate aminotransferase | S-Adenosyl-L-methionine + 8-Amino-7-oxononanoate ⇌ 7-8-Diaminononanoate + S-Adenosyl-4-methylthio-2-oxobutanoate | cytosol | 2.6.1.62 | peg.827 | -
7,8-Diaminononanoate:carbon-dioxide cyclo-ligase | ATP + CO2 + 7-8-Diaminononanoate → ADP + Phosphate + 3 H+ + Dethiobiotin | cytosol | 6.3.3.3 | (peg.1574) or (peg.831) | -
Biotin:CoA ligase (AMP-forming) | PPi + Biotinyl-5-AMP → ATP + H+ + BIOT | cytosol | 6.2.1.11 | peg.4354 | -
Biotin sulfoxide reductase | NADPH + H+ + d-biotin d-sulfoxide ⇌ H2O + NADP + BIOT | cytosol | - | peg.3853 | -

Genes: peg.829, peg.4354, peg.3853, peg.1574, peg.831, peg.827